EMBL GEMs Propionibacterium acidifaciens DSM 21887: Membrane Lipid Metabolism
Organism: Propionibacterium acidifaciens DSM 21887
43 reactions and 20 genes.
The model file names no subsystems; reactions are grouped by the subsystem or pathway that their identifiers have in BiGG, VMH, KEGG or MetaCyc, so a group may be only a fragment of its pathway.

1. Acetyl-CoA C-acyltransferase (decanoyl-CoA) (r) (ACACT5r), EC 2.3.1.9
   3-Oxododecanoyl-CoA + CoA → Acetyl-CoA + Decanoyl-CoA (n-C10:0CoA)  (cytosol)
   Genes: WP_081660571.1

2. Acetyl-CoA C-acetyltransferase (ACACT1r), EC 2.3.1.9
   2 Acetyl-CoA ⇌ Acetoacetyl-CoA + CoA  (cytosol)
   Genes: WP_081660571.1

3. 3-hydroxyacyl-CoA dehydrogenase (acetoacetyl-CoA) (HACD1), EC 1.1.1.35
   Acetoacetyl-CoA + H+ + NADH ⇌ (S)-3-Hydroxybutanoyl-CoA + NAD+  (cytosol)
   Genes: WP_051245348.1

4. 3-hydroxyacyl-CoA dehydratase (3-hydroxybutanoyl-CoA) (ECOAH1), EC 4.2.1.55
   (S)-3-Hydroxybutanoyl-CoA ⇌ Crotonoyl-CoA + H2O  (cytosol)
   Genes: EGX94_RS04110 [WP_021797837_1] or WP_081660748.1

5. Acyl-CoA dehydrogenase (butanoyl-CoA) (ACOAD1f), EC 1.3.99.3
   Butanoyl-CoA + FAD ⇌ Crotonoyl-CoA + FADH2  (cytosol)
   Genes: WP_028706047.1

6. 3-ketoacyl-CoA thiolase (KAT1), EC 2.3.1.9
   Acetoacetyl-CoA + CoA → 2 Acetyl-CoA  (cytosol)
   Genes: WP_081660571.1

7. Acetyl-CoA C-acyltransferase (butanoyl-CoA) (r) (ACACT2r), EC 2.3.1.9
   Acetyl-CoA + Butanoyl-CoA ⇌ 3-Oxohexanoyl-CoA + CoA  (cytosol)
   Genes: WP_081660571.1

8. 3-hydroxyacyl-CoA dehydrogenase (3-oxohexanoyl-CoA) (HACD2), EC 1.1.1.35
   3-Oxohexanoyl-CoA + H+ + NADH ⇌ (S)-3-Hydroxyhexanoyl-CoA + NAD+  (cytosol)
   Genes: WP_051245348.1

9. 3-hydroxyacyl-CoA dehydratase (3-hydroxyhexanoyl-CoA) (ECOAH2), EC 4.2.1.74
   (S)-3-Hydroxyhexanoyl-CoA ⇌ H2O + Trans-Hex-2-enoyl-CoA  (cytosol)
   Genes: EGX94_RS04110 [WP_021797837_1] or WP_081660748.1

10. Acyl-CoA dehydrogenase (hexanoyl-CoA) (ACOAD2f), EC 1.3.99.3
   FAD + Hexanoyl-CoA (n-C6:0CoA) ⇌ FADH2 + Trans-Hex-2-enoyl-CoA  (cytosol)
   Genes: WP_028706047.1

11. Acetyl-CoA C-acyltransferase (hexanoyl-CoA) (r) (ACACT3r), EC 2.3.1.9
   Acetyl-CoA + Hexanoyl-CoA (n-C6:0CoA) ⇌ 3-Oxooctanoyl-CoA + CoA  (cytosol)
   Genes: WP_081660571.1

12. 3-hydroxyacyl-CoA dehydrogenase (3-oxooctanoyl-CoA) (HACD3), EC 1.1.1.35
   3-Oxooctanoyl-CoA + H+ + NADH ⇌ (S)-3-Hydroxyoctanoyl-CoA + NAD+  (cytosol)
   Genes: WP_051245348.1

13. 3-hydroxyacyl-CoA dehydratase (3-hydroxyoctanoyl-CoA) (ECOAH3), EC 4.2.1.74
   (S)-3-Hydroxyoctanoyl-CoA ⇌ H2O + Trans-Oct-2-enoyl-CoA  (cytosol)
   Genes: EGX94_RS04110 [WP_021797837_1] or WP_081660748.1

14. Acyl-CoA dehydrogenase (octanoyl-CoA) (ACOAD3f), EC 1.3.99.3
   FAD + Octanoyl-CoA (n-C8:0CoA) ⇌ FADH2 + Trans-Oct-2-enoyl-CoA  (cytosol)
   Genes: WP_028706047.1

15. Acetyl-CoA C-acyltransferase (octanoyl-CoA) (r) (ACACT4r), EC 2.3.1.9
   Acetyl-CoA + Octanoyl-CoA (n-C8:0CoA) ⇌ 3-Oxodecanoyl-CoA + CoA  (cytosol)
   Genes: WP_081660571.1

16. 3-hydroxyacyl-CoA dehydrogenase (3-oxodecanoyl-CoA) (HACD4), EC 1.1.1.35
   3-Oxodecanoyl-CoA + H+ + NADH ⇌ (S)-3-Hydroxydecanoyl-CoA + NAD+  (cytosol)
   Genes: WP_051245348.1

17. 3-hydroxyacyl-CoA dehydratase (3-hydroxydecanoyl-CoA) (ECOAH4), EC 4.2.1.74
   (S)-3-Hydroxydecanoyl-CoA ⇌ Trans-Dec-2-enoyl-CoA + H2O  (cytosol)
   Genes: EGX94_RS04110 [WP_021797837_1] or WP_081660748.1

18. Acyl-CoA dehydrogenase (decanoyl-CoA) (ACOAD4f), EC 1.3.99.3
   Decanoyl-CoA (n-C10:0CoA) + FAD ⇌ Trans-Dec-2-enoyl-CoA + FADH2  (cytosol)
   Genes: WP_028706047.1

19. Acetyl-CoA C-acyltransferase (dodecanoyl-CoA) (r) (ACACT6r), EC 2.3.1.9
   Acetyl-CoA + Dodecanoyl-CoA (n-C12:0CoA) ⇌ 3-Oxotetradecanoyl-CoA + CoA  (cytosol)
   Genes: WP_081660571.1

20. 3-hydroxyacyl-CoA dehydrogenase (3-oxotetradecanoyl-CoA) (HACD6), EC 1.1.1.35
   3-Oxotetradecanoyl-CoA + H+ + NADH ⇌ (S)-3-Hydroxytetradecanoyl-CoA + NAD+  (cytosol)
   Genes: WP_051245348.1

21. 3-hydroxyacyl-CoA dehydratase (3-hydroxytetradecanoyl-CoA) (ECOAH6), EC 4.2.1.74
   (S)-3-Hydroxytetradecanoyl-CoA ⇌ H2O + Trans-Tetradec-2-enoyl-CoA  (cytosol)
   Genes: EGX94_RS04110 [WP_021797837_1] or WP_081660748.1

22. Acyl-CoA dehydrogenase (tetradecanoyl-CoA) (ACOAD6f), EC 1.3.99.3
   FAD + Tetradecanoyl-CoA (n-C14:0CoA) ⇌ FADH2 + Trans-Tetradec-2-enoyl-CoA  (cytosol)
   Genes: WP_028706047.1

23. 3-cis-2-trans-enoyl-CoA isomerase (CTECOAI6), EC 5.3.3.8
   Tetradecenoyl-CoA (n-C14:1CoA) ⇌ Trans-Tetradec-2-enoyl-CoA  (cytosol)
   Genes: EGX94_RS04110 [WP_021797837_1] or WP_081660748.1

24. Acetyl-CoA C-acyltransferase (tetradecanoyl-CoA) (r) (ACACT7r), EC 2.3.1.9
   Acetyl-CoA + Tetradecanoyl-CoA (n-C14:0CoA) ⇌ 3-Oxohexadecanoyl-CoA + CoA  (cytosol)
   Genes: WP_081660571.1

25. 3-hydroxyacyl-CoA dehydrogenase (3-oxohexadecanoyl-CoA) (HACD7), EC 1.1.1.35
   3-Oxohexadecanoyl-CoA + H+ + NADH ⇌ (S)-3-Hydroxyhexadecanoyl-CoA + NAD+  (cytosol)
   Genes: WP_051245348.1

26. 3-hydroxyacyl-CoA dehydratase (3-hydroxyhexadecanoyl-CoA) (ECOAH7), EC 4.2.1.74
   (S)-3-Hydroxyhexadecanoyl-CoA ⇌ H2O + Trans-Hexadec-2-enoyl-CoA  (cytosol)
   Genes: EGX94_RS04110 [WP_021797837_1] or WP_081660748.1

27. Acyl-CoA dehydrogenase (hexadecanoyl-CoA) (ACOAD7f), EC 1.3.99.3
   FAD + Palmitoyl-CoA (n-C16:0CoA) ⇌ FADH2 + Trans-Hexadec-2-enoyl-CoA  (cytosol)
   Genes: WP_028706047.1

28. 3-cis-2-trans-enoyl-CoA isomerase (CTECOAI7), EC 5.3.3.8
   Hexadecenoyl-CoA (n-C16:1CoA) ⇌ Trans-Hexadec-2-enoyl-CoA  (cytosol)
   Genes: EGX94_RS04110 [WP_021797837_1] or WP_081660748.1

29. Acetyl-CoA acyltransferase (hexadecanoyl-CoA), (r) (ACACT8r)
   3-Oxooctadecanoyl-CoA + CoA ⇌ Acetyl-CoA + Palmitoyl-CoA (n-C16:0CoA)  (cytosol)
   Genes: WP_081660571.1

30. Acetyl-CoA carboxylase (ACCOAC), EC 6.4.1.2
   Acetyl-CoA + ATP + Bicarbonate → ADP + H+ + Malonyl-CoA + Phosphate  (cytosol)

31. Malonyl-CoA-ACP transacylase (MCOATA), EC 2.3.1.86
   Acyl carrier protein + Malonyl-CoA ⇌ CoA + Malonyl-[acyl-carrier protein]  (cytosol)
   Genes: EGX94_RS00780 [WP_021797406_1]

32. Beta-ketoacyl-ACP synthase (KAS14), EC 2.3.1.86
   Acetyl-ACP + H+ + Malonyl-[acyl-carrier protein] → Acyl carrier protein + Acetoacetyl-ACP + CO2  (cytosol)
   Genes: EGX94_RS12625 [WP_021796846_1] or WP_028705977.1 or WP_028706909.1 or WP_081660474.1 or WP_081660746.1 or (EGX94_RS06445 [WP_021798240_1] and WP_051245618.1)

33. Acetyl-CoA ACP transacylase (ACOATA), EC 2.3.1.86
   Acyl carrier protein + Acetyl-CoA ⇌ Acetyl-ACP + CoA  (cytosol)
   Genes: EGX94_RS12625 [WP_021796846_1] or WP_028705977.1 or WP_051245618.1 or WP_081660745.1 or WP_081660746.1 or (EGX94_RS00790 [WP_021797397_1] and WP_081660745.1) or (WP_028706492.1 and WP_081660745.1)

34. Beta-ketoacyl-ACP synthase (2) (KAS15), EC 2.3.1.180
   Acetyl-CoA + H+ + Malonyl-[acyl-carrier protein] → Acetoacetyl-ACP + CO2 + CoA  (cytosol)
   Genes: EGX94_RS12625 [WP_021796846_1] or WP_081660745.1 or WP_081660746.1 or (EGX94_RS06445 [WP_021798240_1] and WP_051245618.1)

35. 3-hydroxy-myristoyl-ACP synthesis (KAS16)
   Dodecanoyl-ACP (n-C12:0ACP) + 2 H+ + Malonyl-[acyl-carrier protein] + NADPH → (R)-3-Hydroxytetradecanoyl-[acyl-carrier protein] + Acyl carrier protein + CO2 + NADP+  (cytosol)
   Genes: (WP_028705977.1 and WP_081660693.1) or (EGX94_RS06445 [WP_021798240_1] and WP_043121262.1 and WP_051245618.1) or (EGX94_RS06445 [WP_021798240_1] and WP_043150363.1 and WP_051245618.1)

36. Malonyl-ACP decarboxylase (MACPD), EC 4.1.1.87
   H+ + Malonyl-[acyl-carrier protein] → Acetyl-ACP + CO2  (cytosol)
   Genes: EGX94_RS12625 [WP_021796846_1] or EGX94_RS06445 [WP_021798240_1] or WP_081660746.1

37. Acyl-CoA dehydrogenase (dodecanoyl-CoA) (ACOAD5f), EC 1.3.99.3
   Dodecanoyl-CoA (n-C12:0CoA) + FAD → Trans-Dodec-2-enoyl-CoA + FADH2  (cytosol)
   Genes: WP_028706047.1

38. 3-hydroxyacyl-CoA dehydratase (3-hydroxydodecanoyl-CoA) (ECOAH5), EC 4.2.1.74
   (S)-3-Hydroxydodecanoyl-CoA ⇌ Trans-Dodec-2-enoyl-CoA + H2O  (cytosol)
   Genes: EGX94_RS04110 [WP_021797837_1] or WP_081660748.1

39. Acyl-CoA dehydrogenase (octadecanoyl-CoA) (ACOAD8f)
   FAD + Stearoyl-CoA (n-C18:0CoA) ⇌ FADH2 + Trans-Octadec-2-enoyl-CoA  (cytosol)
   Genes: WP_028706047.1

40. 3-cis-2-trans-enoyl-CoA isomerase (CTECOAI8), EC 5.3.3.8
   Octadecenoyl-CoA (n-C18:1CoA) ⇌ Trans-Octadec-2-enoyl-CoA  (cytosol)
   Genes: EGX94_RS04110 [WP_021797837_1] or WP_081660748.1

41. 3-hydroxyacyl-CoA dehydratase (3-hydroxyoctadecanoyl-CoA) (ECOAH8), EC 4.2.1.134
   (S)-3-Hydroxyoctadecanoyl-CoA ⇌ H2O + Trans-Octadec-2-enoyl-CoA  (cytosol)
   Genes: EGX94_RS04110 [WP_021797837_1] or WP_081660617.1 or WP_081660748.1

42. 3-hydroxyacyl-CoA dehydrogenase (3-oxododecanoyl-CoA) (HACD5), EC 1.1.1.35
   3-Oxododecanoyl-CoA + H+ + NADH ⇌ (S)-3-Hydroxydodecanoyl-CoA + NAD+  (cytosol)
   Genes: WP_051245348.1

43. 3-hydroxyacyl-CoA dehydrogenase (3-oxooctadecanoyl-CoA), peroxisomal (HACD8), EC 1.1.1.35
   3-Oxooctadecanoyl-CoA + H+ + NADH ⇌ (S)-3-Hydroxyoctadecanoyl-CoA + NAD+  (cytosol)
   Genes: WP_051245348.1